# Cardiolipin Biosynthesis CL(16:0/16:0/20:4(5Z,8Z,11Z,14Z)/16:1(9Z)) (SMP0077213, PW078229)

Organism: Bos taurus
Category: Metabolite Pathway / Metabolic
Propagated by homology from SMP0027015

## Summary
Cardiolipin (CL) is an important component of the inner mitochondrial membrane where it constitutes about 20% of the total lipid composition. It is essential for the optimal function of numerous enzymes that are involved in mitochondrial energy metabolism. (Wikipedia) Cardiolipin biosynthesis occurs mainly in the mitochondria, but there also exists an alternative synthesis route for CDP-diacylglycerol that takes place in the endoplasmic reticulum. This second route may supplement this pathway. All membrane-localized enzymes are coloured dark green in the image. First, dihydroxyacetone phosphate (or glycerone phosphate) from glycolysis is used by the cytosolic enzyme glycerol-3-phosphate dehydrogenase [NAD(+)] to synthesize sn-glycerol 3-phosphate. Second, the mitochondrial outer membrane enzyme glycerol-3-phosphate acyltransferase esterifies an acyl-group to the sn-1 position of sn-glycerol 3-phosphate to form 1-acyl-sn-glycerol 3-phosphate (lysophosphatidic acid or LPA). Third, the enzyme 1-acyl-sn-glycerol-3-phosphate acyltransferase converts LPA into phosphatidic acid (PA or 1,2-diacyl-sn-glycerol 3-phosphate) by esterifying an acyl-group to the sn-2 position of the glycerol backbone. PA is then transferred to the inner mitochondrial membrane to continue cardiolipin synthesis. Fourth, magnesium-dependent phosphatidate cytidylyltransferase catalyzes the conversion of PA into CDP-diacylglycerol. Fifth, CDP-diacylglycerol--glycerol-3-phosphate 3-phosphatidyltransferase synthesizes phosphatidylglycerophosphate (PGP). Sixth, phosphatidylglycerophosphatase and protein-tyrosine phosphatase dephosphorylates PGP to form phosphatidylglycerol (PG). Last, cardiolipin synthase catalyzes the synthesis of cardiolipin by transferring a phosphatidyl group from a second CDP-diacylglycerol to PG. It requires a divalent metal cation cofactor.

## Proteins
Glycerol-3-phosphate dehydrogenase [NAD(+)], cytoplasmic (GPD1, Q5EA88); Phosphatidate cytidylyltransferase 2 (CDS2, A0JNC1); Dihydroxyacetone phosphate acyltransferase (GNPAT, A4IF87); CDP-diacylglycerol--glycerol-3-phosphate 3-phosphatidyltransferase, mitochondrial (PGS1, Q2KJ28); CRLS1 protein (CRLS1, A5PJS7); Protein tyrosine phosphatase, mitochondrial 1 (PTPMT1, Q2NKZ7); 1-acyl-sn-glycerol-3-phosphate acyltransferase delta (AGPAT4, Q5E9R2)

## Metabolites
CDP-DG(16:0/16:0); CDP-DG(20:4(5Z,8Z,11Z,14Z)/16:1(9Z)); CL(16:0/16:0/20:4(5Z,8Z,11Z,14Z)/16:1(9Z)); Coenzyme A; Cytidine monophosphate; Cytidine triphosphate; Dihydroxyacetone phosphate; Glycerol 3-phosphate; Hydrogen Ion; LPA(16:0/0:0); NAD; NADH; PA(16:0/16:0); PG(16:0/16:0); PGP(16:0/16:0); Palmityl-CoA; Phosphate; Pyrophosphate; Water

## Steps
1. NADH + Dihydroxyacetone phosphate + Hydrogen Ion => NAD + Glycerol 3-phosphate; catalyst: Glycerol-3-phosphate dehydrogenase [NAD(+)], cytoplasmic (GPD1)
2. Palmityl-CoA + Glycerol 3-phosphate => Coenzyme A + LPA(16:0/0:0); catalyst: Dihydroxyacetone phosphate acyltransferase (GNPAT)
3. Palmityl-CoA + LPA(16:0/0:0) => Coenzyme A + PA(16:0/16:0); catalyst: 1-acyl-sn-glycerol-3-phosphate acyltransferase delta (AGPAT4)
4. Transport: PA(16:0/16:0) [Mitochondrial Outer Membrane] => PA(16:0/16:0) [Mitochondrial Inner Membrane]
5. Cytidine triphosphate + PA(16:0/16:0) => Pyrophosphate + CDP-DG(16:0/16:0); catalyst: Phosphatidate cytidylyltransferase 2 (CDS2); EC 2.7.7.41
6. Glycerol 3-phosphate + CDP-DG(16:0/16:0) => Cytidine monophosphate + PGP(16:0/16:0); catalyst: CDP-diacylglycerol--glycerol-3-phosphate 3-phosphatidyltransferase, mitochondrial (PGS1); EC 2.7.8.5
7. Water + PGP(16:0/16:0) => PG(16:0/16:0) + Phosphate; catalyst: Protein tyrosine phosphatase, mitochondrial 1 (PTPMT1)
8. PG(16:0/16:0) + CDP-DG(20:4(5Z,8Z,11Z,14Z)/16:1(9Z)) => Cytidine monophosphate + CL(16:0/16:0/20:4(5Z,8Z,11Z,14Z)/16:1(9Z)); catalyst: CRLS1 protein (CRLS1)

## Linked pathways
Glycolysis via Dihydroxyacetone phosphate

## References
PMID 22409430, PMID 16305752, PMID 19393038